De Novo Triacylglycerol Biosynthesis TG(18:4(6Z,9Z,12Z,15Z)/22:4(7Z,10Z,13Z,16Z)/20:4(8Z,11Z,14Z,17Z)) (PW140521)

Organism: Mus musculus
Category: Metabolic
Propagated by homology from PW026739

Summary
A triglyceride (TG, triacylglycerol, TAG, or triacylglyceride) is an ester derived from glycerol and three fatty acids. Triglycerides are the main constituents of body fat in humans and other animals, as well as vegetable fat. They are also present in the blood to enable the bidirectional transference of adipose fat and blood glucose from the liver, and are a major component of human skin oils. (Wikipedia) De novo biosynthesis of triglycerides is also known as the phosphatidic acid pathway, and it is mainly associated with the liver and adipose tissue. All membrane-localized enzymes are coloured dark green in the image. First, dihydroxyacetone phosphate (or glycerone phosphate) from glycolysis is used by the cytosolic enzyme glycerol-3-phosphate dehydrogenase [NAD(+)] to synthesize sn-glycerol 3-phosphate. Second, the mitochondrial outer membrane enzyme glycerol-3-phosphate acyltransferase esterifies an acyl-group to the sn-1 position of sn-glycerol 3-phosphate to form 1-acyl-sn-glycerol 3-phosphate (lysophosphatidic acid or LPA). The next three steps are localized to the endoplasmic reticulum membrane. The enzyme 1-acyl-sn-glycerol-3-phosphate acyltransferase converts LPA into phosphatidic acid (1,2-diacyl-sn-glycerol 3-phosphate) by esterifying an acyl-group to the sn-2 position of the glycerol backbone. Next, magnesium-dependent phosphatidate phosphatase catalyzes the conversion of phosphatidic acid into diacylglycerol. Last, the enzyme diacylglycerol O-acyltransferase synthesizes triacylglycerol from diacylglycerol and a fatty acyl-CoA.

Reactions among these elements
1. Dihydroxyacetone phosphate + NADH => Glycerol 3-phosphate + NAD; catalysed by Glycerol-3-phosphate dehydrogenase [NAD(+)], cytoplasmic (Gpd1)
2. Stearidonoyl-CoA + Glycerol 3-phosphate => Coenzyme A + LysoPA(18:4(6Z,9Z,12Z,15Z)/0:0); catalysed by Glycerol-3-phosphate acyltransferase (Gpam)
3. LysoPA(18:4(6Z,9Z,12Z,15Z)/0:0) + Adrenoyl-CoA => Coenzyme A + PA(18:4(6Z,9Z,12Z,15Z)/22:4(7Z,10Z,13Z,16Z)); catalysed by 1-Acyl-sn-glycerol-3-phosphate acyltransferase (Agpat2)
4. PA(18:4(6Z,9Z,12Z,15Z)/22:4(7Z,10Z,13Z,16Z)) + Water => DG(18:4(6Z,9Z,12Z,15Z)/22:4(7Z,10Z,13Z,16Z)/0:0) + Phosphate; catalysed by Phosphatidate phosphatase (Lpin1)
5. DG(18:4(6Z,9Z,12Z,15Z)/22:4(7Z,10Z,13Z,16Z)/0:0) + Eicosatetraenoyl-CoA => TG(18:4(6Z,9Z,12Z,15Z)/22:4(7Z,10Z,13Z,16Z)/20:4(8Z,11Z,14Z,17Z)) + Coenzyme A; catalysed by Diacylglycerol O-acyltransferase

Proteins
Glycerol-3-phosphate dehydrogenase [NAD(+)], cytoplasmic (Gpd1, P13707); Glycerol-3-phosphate dehydrogenase [NAD(+)], cytoplasmic (Gpd1, Q5DTS5); Glycerol-3-phosphate acyltransferase; 1-acyl-sn-glycerol-3-phosphate acyltransferase

Genes in the diagram
Gpam, Agpat1, Lpin1, Dgat1

Metabolites
Adrenoyl-CoA; Coenzyme A; DG(18:4(6Z,9Z,12Z,15Z)/22:4(7Z,10Z,13Z,16Z)/0:0); Dihydroxyacetone phosphate; Eicosatetraenoyl-CoA; Glycerol 3-phosphate; Hydrogen Ion; LysoPA(18:4(6Z,9Z,12Z,15Z)/0:0); NAD; NADH; PA(18:4(6Z,9Z,12Z,15Z)/22:4(7Z,10Z,13Z,16Z)); Phosphate; Stearidonoyl-CoA; TG(18:4(6Z,9Z,12Z,15Z)/22:4(7Z,10Z,13Z,16Z)/20:4(8Z,11Z,14Z,17Z)); Water